AGORA 1.03 Megasphaera elsdenii DSM 20460: Cholesterol metabolism
Organism: Megasphaera elsdenii DSM 20460
4 reactions and 4 genes.

- Dimethylallyl diphosphate + Isopentenyl diphosphate -> Geranyl diphosphate + Diphosphate in the cytosol. Dimethylallyltranstransferase (EC 2.5.1.1), encoded by g.28311.CDS.1022 and g.28311.CDS.1022 and unknown gene and g.28311.CDS.1022.
- Geranyl diphosphate + Isopentenyl diphosphate -> Farnesyl diphosphate + Diphosphate in the cytosol. Geranyltranstransferase (EC 2.5.1.10), encoded by g.28311.CDS.1022 and g.28311.CDS.1022 and unknown gene and g.28311.CDS.1022.
- Farnesyl diphosphate + Isopentenyl diphosphate -> 2-trans,6-trans,10-trans-geranylgeranyl diphosphate(3-) + Diphosphate in the cytosol. Farnesyltranstransferase (EC 2.5.1.29), encoded by g.28311.CDS.1883 or g.28311.CDS.1022 or g.28311.CDS.1278.
- Farnesyl diphosphate + Isopentenyl diphosphate -> Diphosphate + trans,trans,cis-Geranylgeranyl diphosphate in the cytosol. Farnesyltranstransferase (Trans, Trans, Cis-Geranylgeranyl Diphosphate-Generating) (EC 2.5.1.-), encoded by g.28311.CDS.1945.